AGORA2 Salmonella enterica subsp enterica serovar Montevideo str 531954: Plant polysaccharide degradation
Organism: Salmonella enterica subsp enterica serovar Montevideo str 531954
6 reactions and 4 genes.

reaction | equation | compartment | EC | gene rule | PMID
ABGAFT: UDP-apiose:apigenin 7-O-beta-D-glucoside 2-O-beta-D-apiofuranosyltransferase | Apigenin 7-O-beta-D-glucoside + UDP-apiose <-> Apigenin 7-O-[beta-D-apiosyl-(1->2)-beta-D-glucoside] + H+ + UDP | cytosol | - | SEEM954_RS28880 | -
ARABASE3epp: arabinotriose arabinosidase, periplasmatic | Arabinotriose + 2 H2O -> 3 L-arabinose | periplasm | - | - | -
ARABPT: ATP:L-arabinose 1-phosphotransferase | L-arabinose + ATP <-> ADP + beta-L-Arabinose 1-phosphate | cytosol | - | SEEM954_RS26005 or WP_000143975.1 | -
GALS3: a-galactosidase (melibiose) | H2O + Melibiose -> D-Galactose + D-glucose | cytosol | 3.2.1.22 | SEEM954_RS27130 | -
STYSGH: a-galactosidase (stachyose) | H2O + Stachyose <-> D-Galactose + Raffinose | cytosol | 3.2.1.22 | SEEM954_RS27130 | -
RAFGH: Raffinose galactohydrolase | H2O + Raffinose -> D-Galactose + Sucrose | cytosol | 3.2.1.22 | SEEM954_RS27130 | -